Tryptophan metabolism in Staphylococcus aureus subsp aureus CIG1176
Subsystem of AGORA2 Staphylococcus aureus subsp aureus CIG1176, a genome-scale metabolic model of Staphylococcus aureus subsp aureus CIG1176, version 2.01. It holds 9 reactions and 14 genes.

1. Acetyl Coenzyme A C-Acetyltransferase, EC 2.3.1.9
   2 Acetyl-CoA <-> Acetoacetyl-CoA + CoA  (cytosol)
   Genes: (DH40_RS07880 or DH40_RS08525 or DH40_RS10265) or (DH40_RS10265 or DH40_RS08525)

2. anthranilate synthase, EC 4.1.3.27
   chorismate + L-glutamine -> anthranilate + L-glutamate + H+ + Pyruvate  (cytosol)
   Genes: 931445.3.2051_1.peg or 931445.3.2052_2.peg

3. anthranilate phosphoribosyltransferase, EC 2.4.2.18
   anthranilate + 5-Phospho-alpha-D-ribose 1-diphosphate -> Diphosphate + N-(5-Phospho-D-ribosyl)anthranilate  (cytosol)
   Genes: 931445.3.2053_5.peg

4. phosphoribosylanthranilate isomerase, EC 5.3.1.24
   N-(5-Phospho-D-ribosyl)anthranilate <-> 1-(2-Carboxyphenylamino)-1-deoxy-D-ribulose 5-phosphate  (cytosol)
   Genes: 931445.3.2055_6.peg

5. indole-3-glycerol-phosphate synthase, EC 4.1.1.48
   1-(2-Carboxyphenylamino)-1-deoxy-D-ribulose 5-phosphate + H+ -> C-(3-Indolyl)-glycerol 3-phosphate + CO2 + H2O  (cytosol)
   Genes: 931445.3.2054_9.peg

6. tryptophan synthase (indoleglycerol phosphate), EC 4.2.1.20
   C-(3-Indolyl)-glycerol 3-phosphate + L-serine -> Glyceraldehyde 3-phosphate + H2O + L-tryptophan  (cytosol)
   Genes: 931445.3.2056_11.peg or 931445.3.2057_10.peg

7. (1S,2R)-1-C-(indol-3-yl)glycerol 3-phosphate, EC 4.2.1.20
   C-(3-Indolyl)-glycerol 3-phosphate <-> Glyceraldehyde 3-phosphate + Indole  (cytosol)
   Genes: DH40_RS14600 and DH40_RS14605

8. tryptophan synthase (indole), EC 4.2.1.122, 4.2.1.20
   Indole + L-serine -> H2O + L-tryptophan  (cytosol)
   Genes: DH40_RS14605 and DH40_RS14600

9. anthranilate synthase 2, EC 4.1.3.27
   chorismate + Ammonium -> anthranilate + H2O + H+ + Pyruvate  (cytosol)
   Genes: DH40_RS14575 and DH40_RS14580

Genes: DH40_RS07880, DH40_RS08525, DH40_RS10265, 931445.3.2053_5.peg, 931445.3.2051_1.peg, 931445.3.2052_2.peg, DH40_RS14575, DH40_RS14580, 931445.3.2054_9.peg, 931445.3.2055_6.peg, 931445.3.2056_11.peg, 931445.3.2057_10.peg, DH40_RS14605, DH40_RS14600